One subsystem of 1828556.0 (lanl/friendlyNets), a genome-scale metabolic model of Butyricicoccus sp. N54.MGS-46: 11 reactions and 9 genes.
The model file names no subsystems; reactions are grouped by the subsystem or pathway that their identifiers have in BiGG, VMH, KEGG or MetaCyc, so a group may be only a fragment of its pathway.

reaction | equation | compartment | EC | gene rule | PMID
N-Acetyl-D-glucosamine-6-phosphate amidohydrolase | N-Acetyl-D-glucosamine 6-phosphate + H2O <=> Acetate + D-Glucosamine phosphate | cytosol | 3.5.1.25 | WP_118648346.1 | -
D-glucosamine-6-phosphate aminohydrolase (ketol isomerizing) | H2O + D-Glucosamine phosphate => NH3 + D-fructose-6-phosphate | cytosol | 3.5.99.6 | WP_270479098.1 or WP_118284876.1 | -
D-Glucosamine 1-phosphate 1,6-phosphomutase | D-Glucosamine1-phosphate <=> D-Glucosamine phosphate | cytosol | 5.4.2.10 | WP_110436909.1 | -
UDP-N-acetylmuramate:NADP+ oxidoreductase | NADP + UDP-MurNAc <=> UDP-N-acetylglucosamine enolpyruvate + NADPH + H+ | cytosol | 1.1.1.158, 1.3.1.98 | WP_110437063.1 | -
Acetyl-CoA:D-glucosamine-1-phosphate N-acetyltransferase | D-Glucosamine1-phosphate + Acetyl-CoA => N-Acetyl-D-glucosamine1-phosphate + CoA + H+ | cytosol | 2.3.1.157 | WP_118478382.1 and WP_118478382.1 | -
UTP:N-acetyl-alpha-D-glucosamine-1-phosphate uridylyltransferase | UTP + N-Acetyl-D-glucosamine1-phosphate => PPi + UDP-N-acetylglucosamine | cytosol | 2.7.7.23 | WP_118478382.1 and WP_118478382.1 | -
UDP-N-acetyl-D-glucosamine 2-epimerase | H2O + UDP-N-acetylglucosamine => N-Acetyl-D-mannosamine + UDP | cytosol | 3.2.1.183, 5.1.3.14 | WP_118358843.1 | -
UDP-N-acetyl-D-glucosamine 2-epimerase | UDP-N-acetylglucosamine <=> UDP-N-acetyl-D-mannosamine | cytosol | 5.1.3.14 | WP_118358843.1 | -
UDP-N-acetyl-D-mannosamine:NAD+ 1-oxidoreductase | H2O + 2 NAD + UDP-N-acetyl-D-mannosamine <=> UDP-N-acetyl-D-mannosaminouronate + 2 NADH + 3 H+ | cytosol | 1.1.1.-, 1.1.1.336 | WP_119189580.1 | -
Phosphoenolpyruvate:UDP-N-acetyl-D-glucosamine 1-carboxyvinyl-transferase | UDP-N-acetylglucosamine + Phosphoenolpyruvate => Phosphate + UDP-N-acetylglucosamine enolpyruvate | cytosol | 2.5.1.7 | WP_110436087.1 | -
UDP-N-acetyl-D-glucosamine 4-epimerase | UDP-N-acetylglucosamine => UDP-N-acetyl-D-galactosamine | cytosol | 5.1.3.2, 5.1.3.7 | - | -

Subsystem: Amino sugar and nucleotide sugar metabolism